1531429.0 (lanl/friendlyNets), a genome-scale metabolic model of Berryella intestinalis: subsystems with one or two reactions
The model file names no subsystems; reactions are grouped by the subsystem or pathway that their identifiers have in BiGG, VMH, KEGG or MetaCyc, so a group may be only a fragment of its pathway.

- S-Ribosylhomocysteine → Homocysteine + 4-5-dihydroxy-2-3-pentanedione in the cytosol. S-ribosylhomocysteine lyase (EC 4.4.1.21), encoded by AJC12160.1.
Subsystem: S-adenosyl-L-methionine cycle I

- H2O + PPi → 2 Phosphate + H+ in the cytosol. diphosphate phosphohydrolase (EC 3.6.1.1), encoded by AJC11784.1.
Subsystem: (aminomethyl)phosphonate degradation

- Carnitine + gamma-butyrobetainyl-CoA ⇌ gamma-butyrobetaine + Carnitinyl-CoA + H+ in the cytosol. gamma-butyrobetainyl-CoA: carnitine CoA transferase (EC 2.8.3.-, 2.8.3.21), encoded by AJC12472.1.
Subsystem: L-carnitine degradation I

- ATP + Acetate ⇌ Acetylphosphate + ADP in the cytosol. ATP:acetate phosphotransferase (EC 2.7.2.1, 2.7.2.15), encoded by AJC11898.1.
- Phosphate + Acetyl-CoA ⇌ CoA + Acetylphosphate in the cytosol. acetyl-CoA:phosphate acetyltransferase (EC 2.3.1.8), encoded by AJC11899.1.
Subsystem: Taurine and hypotaurine metabolism

- dTDPglucose → dTDP-4-oxo-6-deoxy-D-glucose + H2O in the cytosol. dTDPglucose 4,6-hydro-lyase (EC 4.2.1.46), encoded by AJC12640.1.
Subsystem: Streptomycin biosynthesis

- L-Aspartate4-semialdehyde + Pyruvate → Dihydrodipicolinate + 2 H2O + H+ in the cytosol. L-Aspartate-4-semialdehyde hydro-lyase (adding pyruvate and cyclizing) (EC 4.2.1.52), encoded by AJC11964.1.
Subsystem: L-lysine biosynthesis I

- Riboflavin + ATP → FMN + ADP + H+ in the cytosol. ATP:riboflavin 5'-phosphotransferase (EC 2.7.1.26), encoded by AJC11922.1.
- ATP + FMN → PPi + FAD in the cytosol. ATP:FMN adenylyltransferase (EC 2.7.7.2), encoded by AJC11922.1.
Subsystem: Riboflavin metabolism

- UTP + Glucose-1-phosphate → UDP-glucose + PPi in the cytosol. UTP:alpha-D-glucose-1-phosphate uridylyltransferase (EC 2.7.7.9), encoded by AJC12494.1.
Subsystem: Pentose and glucuronate interconversions

- Choline sulfate + H2O → Sulfate + H+ + Choline in the cytosol. Choline sulfate sulfohydrolase (EC 3.1.6.6), encoded by AJC11396.1.
Subsystem: choline-O-sulfate degradation

- tRNA(Pro) + ATP + L-Proline → L-Prolyl-tRNA(Pro) + PPi + AMP + 2 H+ in the cytosol. L-Proline:tRNA(Pro) ligase (AMP-forming) (EC 6.1.1.15), encoded by AJC11744.1.
Subsystem: Aminoacyl-tRNA biosynthesis

- Isopentenyldiphosphate + Farnesyldiphosphate → trans,trans,cis-Geranylgeranyl diphosphate + PPi + H+ in the cytosol. Farnesyl diphosphate:Isopentenyl diphosphate farnesyl cistransferase (EC 2.5.1.-), encoded by AJC11739.1.
Subsystem: rubber biosynthesis

- Propionyl-CoA + Phosphate ⇌ Propionyl phosphate + CoA in the cytosol. propanoyl-CoA:phosphate propanoyltransferase (EC 2.3.1.-, 2.3.1.222, 2.3.1.8), encoded by AJC11899.1.
- 2-Oxopropanal + NADPH + H+ ⇌ Acetol + NADP in the cytosol. aldose reductase (methylglyoxal) (EC 1.1.1.-), encoded by AJC12521.1 or AJC12722.1.
Subsystem: Propanoate metabolism

- Butanal + NADH + H+ ⇌ n-Butanol + NAD in the cytosol. rxn02527 (EC 1.1.1.-), encoded by AJC12521.1 or AJC12722.1.
- Acetoacetate + ATP + CoA → PPi + AMP + H+ + Acetoacetyl-CoA in the cytosol. Acetoacetate:CoA ligase (AMP-forming) (EC 6.2.1.16), encoded by AJC12566.1 or AJC12432.1.
Subsystem: Butanoate metabolism

- H2O + Cys-Gly ⇌ Glycine + L-Cysteine in the cytosol. L-cysteinylglycine dipeptidase (EC 3.4.11.1, 3.4.11.2, 3.4.11.23), encoded by AJC12343.1 or AJC12633.1 or AJC12676.1.
- 2 GSH + H2O2 → Oxidized glutathione + 2 H2O in the cytosol. Glutathione:hydrogen-peroxide oxidoreductase (EC 1.11.1.9), encoded by AJC11509.1.
Subsystem: Glutathione metabolism

- ADP [cytosol] + Phosphate [cytosol] + 4 H+ [extracellular space] ⇌ H2O [cytosol] + ATP [cytosol] + 3 H+ [cytosol]. F(1)-ATPase (EC 3.6.3.14, 7.1.2.2), encoded by AJC11521.1 or AJC11519.1 or AJC11520.1 or (AJC11524.1 and AJC11523.1 and AJC11522.1).
- ADP [cytosol] + Phosphate [cytosol] + 4 H+ [extracellular space] → H2O [cytosol] + ATP [cytosol] + 3 H+ [cytosol]. coupling factors (F0, F1 and CF1) (EC 3.6.3.14, 7.1.2.2), no gene assigned.
Subsystem: ATP biosynthesis

- NADH + H+ + Ubiquinone-8 → NAD + Ubiquinol-8 in the cytosol. dihydronicotinamide adenine dinucleotide-coenzyme Q reductase (EC 1.6.5.2, 1.6.5.3, 1.6.5.9), encoded by AJC12070.1.
- Succinate + Ubiquinone-8 ⇌ Fumarate + Ubiquinol-8 in the cytosol. fumarate reductase complex (i.e. FRD, involved in anaerobic respiration, repressed in aerobic respiration) (EC 1.3.5.1, 1.3.99.1), encoded by AJC11443.1 or AJC11415.1 or AJC12044.1 or AJC11406.1.
Subsystem: aerobic respiration I (cytochrome c)

- Selenide + H2O + ATP → Selenophosphate + Phosphate + AMP + 2 H+ in the cytosol. ATP:selenide, water phosphotransferase (EC 2.7.9.3), encoded by AJC11648.1.
Subsystem: Selenocompound metabolism

- ATP + Glycerol → ADP + H+ + Glycerol-3-phosphate in the cytosol. ATP:glycerol 3-phosphotransferase (EC 2.7.1.30), encoded by AJC11513.1.
Subsystem: Glycerolipid metabolism

- D-fructose-6-phosphate + Glyceraldehyde3-phosphate ⇌ D-Xylulose5-phosphate + D-Erythrose4-phosphate in the cytosol. D-Fructose 6-phosphate:D-glyceraldehyde-3-phosphate glycolaldehyde transferase (EC 2.2.1.1), encoded by AJC12278.1 or AJC12277.1.
- 6-O-phosphonato-beta-D-fructofuranose + Phosphate → H2O + Acetylphosphate + D-Erythrose4-phosphate in the cytosol. D-fructose-6-phosphate D-erythrose-4-phosphate-lyase (adding phosphate, acetyl-phosphate-forming) (EC 4.1.2.22), no gene assigned.
Subsystem: Carbon fixation in photosynthetic organisms

- ATP + CoA + ocdca → strcoa + PPi + AMP + H+ in the cytosol. acyl-coenzyme A ligase (EC 6.2.1.3), encoded by AJC12566.1 or AJC12432.1.
- ATP + CoA + Myristic acid → PPi + AMP + H+ + Myristoyl-CoA in the cytosol. acyl-coenzyme A ligase (EC 6.2.1.3), encoded by AJC12566.1 or AJC12432.1.
Subsystem: long-chain fatty acid activation

- Fumarate + FADH2 → FAD + Succinate + H+ in the cytosol. Succinate:(acceptor) oxidoreductase (EC 1.3.99.1), encoded by AJC11443.1 or AJC11415.1 or AJC12044.1 or AJC11406.1.
Subsystem: Carbon fixation pathways in prokaryotes

- 4-Nitrophenyl phosphate + H2O → PNP + Phosphate in the cytosol. 4-Nitrophenyl phosphate phosphohydrolase (EC 3.1.3.1, 3.1.3.2, 3.1.3.41), encoded by AJC11581.1.
Subsystem: Aminobenzoate degradation

- UDP-N-acetylglucosamine + H+ + HMA → UDP-3-O-(beta-hydroxymyristoyl)-N-acetylglucosamine + ACP in the cytosol. (R)-3-Hydroxytetradecanoly-[acyl-carrier-protein]:UDP-N-acetyl-glucosamine 3-O-(3-hydroxytetradecanoyl)transferase (EC 2.3.1.129), encoded by AJC12170.1.
Subsystem: Lipopolysaccharide biosynthesis

- Decanoate + ATP + ACP → PPi + AMP + H+ + Decanoyl-ACP in the cytosol. acyl-[acyl-carrier-protein] synthetase  (n-C10:0) (EC 6.2.1.20), encoded by AJC12170.1.
Subsystem: 9-decynoate biosynthesis

- 2-Oxoglutarate + L-Phenylalanine ⇌ Phenylpyruvate + L-Glutamate in the cytosol. L-Phenylalanine:2-oxoglutarate aminotransferase (EC 2.6.1.1, 2.6.1.5, 2.6.1.57), encoded by AJC12421.1 or AJC12390.1 or AJC12421.1 or AJC11571.1.
Subsystem: Phenylalanine metabolism

- (2R,5Z)-4-methyl-5-[2-(phosphonatooxy)ethylidene]-2,5-dihydro-1,3-thiazole-2-carboxylate + 2 H+ + 4-Amino-2-methyl-5-diphosphomethylpyrimidine → CO2 + PPi + Thiamine phosphate in the cytosol. thiamin phosphate synthase (EC 2.5.1.3), encoded by AJC12099.1.
Subsystem: thiamine diphosphate biosynthesis I (E. coli)

- H+ + Molybdopterin + Mo-molybdopterin ⇌ H2O + bis(molybdenum cofactor) in the cytosol. rxn41683_c0, encoded by AJC12715.1.
- bis(molybdenum cofactor) + 2 GTP ⇌ bis(guanylyl molybdopterin) cofactor + 2 PPi in the cytosol. rxn44539_c0 (EC 2.7.7.77), encoded by AJC12715.1.
Subsystem: bis(guanylyl molybdenum cofactor) biosynthesis

- GTP + Mo-molybdopterin ⇌ MGD + PPi in the cytosol. MobA (EC 2.7.7.77), encoded by AJC12715.1.
Subsystem: guanylyl molybdenum cofactor biosynthesis

- Oxidized-flavodoxins + H2O + 1-Hydroxy-2-methyl-2-butenyl 4-diphosphate ⇌ Reduced-flavodoxins + 2 H+ + 2-C-methyl-D-erythritol2-4-cyclodiphosphate in the cytosol. rxn43581_c0 (EC 1.17.7.3), encoded by AJC11743.1.
Subsystem: methylerythritol phosphate pathway I

- 2-Oxo-6-aminocaproate → delta1-Piperideine-2-carboxylate + H2O + H+ in the cytosol. 6-Amino-2-oxohexanoate cyclation, no gene assigned.
Subsystem: Lysine degradation

- 2-Amino-3-carboxymuconate semialdehyde → Quinolinate + H2O in the cytosol. rxn02989, no gene assigned.
Subsystem: Tryptophan metabolism

- H2O2 + 2-Oxo-6-aminocaproate → 5-Aminopentanoate + H2O + CO2 in the cytosol. RXN-8243, no gene assigned.
Subsystem: L-lysine degradation VII

- Undecaprenyl diphospho N-acetyl-glucosamine + UDP-N-acetyl-D-mannosamine → N-Acetyl-beta-D-mannosaminyl-1,4-N-acetyl-D- glucosaminyldiphosphoundecaprenol + UDP in the cytosol. UDP-N-acetyl-D-mannosamine:N-acetyl-beta-D-glucosaminyldiphosphoundecaprenol beta-1,4-N-acetylmannosaminyltransferase (EC 2.4.1.187), no gene assigned.
Subsystem: poly(ribitol phosphate) wall teichoic acid biosynthesis I (B. subtilis)

- H2O + Glucose-1-phosphate → D-Glucose + Phosphate in the cytosol. D-Glucose-1-phosphate phosphohydrolase (EC 3.1.3.10), no gene assigned.
Subsystem: glucose and glucose-1-phosphate degradation

- Maltose + D-Glucose → Amylotriose + H2O in the cytosol. Maltodextrin glucosidase (maltotriose) (EC 2.4.1.8, 3.2.1.20), no gene assigned.
Subsystem: Starch and sucrose metabolism

- 8-Amino-7-oxononanoate + S-Adenosyl-L-methionine → 7-8-Diaminononanoate + S-Adenosyl-4-methylthio-2-oxobutanoate in the cytosol. S-Adenosyl-L-methionine:8-amino-7-oxononanoate aminotransferase (EC 2.6.1.62), no gene assigned.
Subsystem: Biotin metabolism

- UDP-N-acetylglucosamine + Undecaprenylphosphate → UMP + Undecaprenyl diphospho N-acetyl-glucosamine in the cytosol. UDP-N-acetyl-D-glucosamine:undecaprenyl-phosphate N-acetyl-D-glucosamine phosphotransferase (EC 2.7.8.33), no gene assigned.
Subsystem: enterobacterial common antigen biosynthesis

- Pyruvate + L-Tyrosine → L-Alanine + p-hydroxyphenylpyruvate in the cytosol. L-tyrosine:pyruvate aminotransferase (EC 2.6.1.58), no gene assigned.
Subsystem: Tyrosine metabolism

- Dehydroalanine → 2-iminiopropanoate in the cytosol. rxn41492_c0, no gene assigned.
- H2O + 2-iminiopropanoate → NH3 + Pyruvate in the cytosol. rxn44493_c0, no gene assigned.
Subsystem: L-methionine biosynthesis I

- L-Cysteine → H+ + H2S + Dehydroalanine in the cytosol. rxn47875_c0, no gene assigned.
Subsystem: L-cysteine degradation II